257309.4 (emmamglass/PATHGENN): Taurine and hypotaurine metabolism
Organism: Corynebacterium diphtheriae NCTC 13129
3 reactions and 3 genes.
The model file names no subsystems; reactions are grouped by the subsystem or pathway that their identifiers have in BiGG, VMH, KEGG or MetaCyc, so a group may be only a fragment of its pathway.
Gene identifiers with a prefix, such as cdi:DIP2055, appear to be sequence matches in KEGG and can belong to other species.

reaction | equation | compartment | EC | gene rule | PMID
rxn34298_c: Acetyl-Coa:Phosphate Acetyltransferase | Phosphate + Acetyl-CoA <=> CoA + Acetylphosphate | cytosol | 2.3.1.8 | cdi:DIP2055 | -
rxn34299_c: Acetate Kinase (Ec:2.7.2.1) | ATP + Acetate <=> ADP + Acetylphosphate | cytosol | 2.7.2.1, 2.7.2.15 | cdi:DIP2054 | -
rxn06025_c: (5-L-Glutamyl)-Peptide:Taurine 5-Glutamyltransferase | Taurine + (5-L-Glutamyl)-peptide <=> 5-Glutamyl-taurine + Peptide | cytosol | 2.3.2.2 | hpaz:K756_11830 | -

Genes: cdi:DIP2055, hpaz:K756_11830, cdi:DIP2054